1736318.0 (lanl/friendlyNets): D-Glutamine and D-glutamate metabolism
Organism: Pseudorhodoferax sp. Leaf274
3 reactions and 4 genes.
The model file names no subsystems; reactions are grouped by the subsystem or pathway that their identifiers have in BiGG, VMH, KEGG or MetaCyc, so a group may be only a fragment of its pathway.

1. UDP-N-acetylmuramate:L-alanine ligase (ADP-forming), EC 6.3.2.8
   ATP + L-Alanine + UDP-MurNAc => UDP-N-acetylmuramoyl-L-alanine + ADP + Phosphate + H+  (cytosol)
   Genes: WP_056901158.1

2. UDP-N-acetylmuramoyl-L-alanine:D-glutamate ligase(ADP-forming), EC 6.3.2.9
   D-Glutamate + ATP + UDP-N-acetylmuramoyl-L-alanine => ADP + Phosphate + H+ + UDP-N-acetylmuramoyl-L-alanyl-D-glutamate  (cytosol)
   Genes: WP_056901161.1

3. glutamate racemase, EC 5.1.1.3
   L-Glutamate <=> D-Glutamate  (cytosol)
   Genes: WP_056899423.1 or WP_056897318.1

Genes: WP_056901158.1, WP_056901161.1, WP_056899423.1, WP_056897318.1